Generated by homology with MetaCyc database (JunGeng/Microbiota-D3): glycolysis I (from glucose 6-phosphate)
Organism: Haemophilus haemolyticus
10 reactions and 11 genes.

1. 2,3-bisphosphoglycerate-dependent phosphoglycerate mutase (RXN-15513), EC 5.4.2.11
   2-phospho-D-glycerate <-> 3-phospho-D-glycerate  (system)
   Genes: DQN30_RS03355

2. phosphoglycerate kinase;3-phosphoglycerate kinase (PHOSGLYPHOS-RXN), EC 2.7.2.3
   ATP + 3-phospho-D-glycerate <-> ADP + 3-phospho-D-glyceroyl-phosphate  (system)
   Genes: WP_005636648.1

3. glyceraldehyde-3-phosphate dehydrogenase;NAD-dependent glyceraldehyde-3-phosphate dehydrogenase;NAD+-dependent glyceraldehyde-3-phosphate dehydrogenase;glyceraldehyde 3-phosphate dehydrogenase (GAPOXNPHOSPHN-RXN), EC 1.2.1.12
   D-glyceraldehyde 3-phosphate + NAD+ + phosphate <-> 3-phospho-D-glyceroyl-phosphate + NADH + H+  (system)
   Genes: gap

4. enolase;phosphoglycerate enolase;phosphopyruvate hydratase (2PGADEHYDRAT-RXN), EC 4.2.1.11
   2-phospho-D-glycerate <-> phosphoenolpyruvate + H2O  (system)
   Genes: eno

5. pyruvate kinase (PEPDEPHOS-RXN), EC 2.7.1.40
   ADP + phosphoenolpyruvate + H+ -> ATP + pyruvate  (system)
   Genes: WP_032826498.1

6. phosphohexose isomerase;phosphoglucose isomerase;glucose-6-phosphate isomerase;Glucose-6-phosphate isomerase;glucose 6-phosphate isomerase (PGLUCISOM-RXN), EC 5.3.1.9
   D-glucose-6-phosphate <-> beta-D-fructofuranose 6-phosphate  (system)
   Genes: WP_005644758.1

7. 6-phosphofructokinase;6-phosphofructose kinase (6PFRUCTPHOS-RXN), EC 2.7.1.11
   ATP + beta-D-fructofuranose 6-phosphate -> ADP + beta-D-fructose 1,6-bisphosphate + H+  (system)
   Genes: WP_005633361.1

8. fructose-1,6-bisphosphatase;fructose 1,6-bisphosphatase;fructose-1,6-biphosphate phosphatase (F16BDEPHOS-RXN), EC 3.1.3.11
   beta-D-fructose 1,6-bisphosphate + H2O -> beta-D-fructofuranose 6-phosphate + phosphate  (system)
   Genes: WP_005645035.1 or WP_032826460.1

9. fructose-bisphosphate aldolase;fructose-1,6-bisphosphate aldolase;D-fructose-1,6-bisphosphate D-glyceraldehyde-3-phosphate-lyase (glycerone-phosphate-forming);fructose bisphosphate aldolase;D-fructose 1,6-bisphosphate aldolase (F16ALDOLASE-RXN), EC 4.1.2.13
   beta-D-fructose 1,6-bisphosphate <-> glycerone phosphate + D-glyceraldehyde 3-phosphate  (system)
   Genes: WP_005639380.1

10. triose phosphate isomerase;D-glyceraldehyde-3-phosphate aldose-ketose-isomerase;triosephosphate isomerase;triose-phosphate isomerase (TRIOSEPISOMERIZATION-RXN), EC 5.3.1.1
   D-glyceraldehyde 3-phosphate <-> glycerone phosphate  (system)
   Genes: WP_005644213.1

Genes: DQN30_RS03355, gap, WP_005645035.1, WP_032826460.1, WP_005639380.1, WP_005633361.1, eno, WP_005644213.1, WP_005636648.1, WP_005644758.1, WP_032826498.1